Automatically generated model for Zebrafish-Skin-wt - Zebrafish-Skin-wt (SimonLammmm/ad-pd-retinoid): Starch and sucrose metabolism
Organism: an organism or community that the file does not name
14 reactions.
The model file names no subsystems; reactions are grouped by the subsystem or pathway that their identifiers have in BiGG, VMH, KEGG or MetaCyc, so a group may be only a fragment of its pathway.

- H2O + UDPglucose => D-Glucose 1-phosphate + UMP in the cytoplasm. UDP-glucose glucophosphohydrolase [cytosol] (EC 3.6.1.45), no gene assigned.
- H2O + Sucrose => D-glucose + Beta-D-fructose in the extracellular space. sucrose alpha-glucohydrolase [plasma membrane] (EC 3.2.1.20), no gene assigned.
- ATP + Beta-D-fructose => ADP + Beta-D-Fructose 6-phosphate in the cytoplasm. ATP:D-fructose 6-phosphotransferase [mitochondrial outer membrane] (EC 2.7.1.1), no gene assigned.
- 8 H2O + glycogen, structure 2 (glycogenin-1,6-{7[1,4-Glc], 4[1,4-Glc]}) => 8 D-glucose + glycogen, structure 4 (glycogenin-1,6-{2[1,4-Glc], [1,4-Glc]}) in the extracellular space. alpha-amylase, extracellular (glygn2 -> glygn4), no gene assigned.
- H2O + glycogen, structure 4 (glycogenin-1,6-{2[1,4-Glc], [1,4-Glc]}) => D-glucose + glycogen, structure 5 (glycogenin-2[1,4-Glc]) in the extracellular space. oligo-1,6-glucosidase (glygn4 -> glygn5) [extracellular] (EC 3.2.1.10), no gene assigned.
- H2O + glycogen, structure 5 (glycogenin-2[1,4-Glc]) => Maltose + Tyr-194 of apo-glycogenin protein (primer for glycogen synthesis) in the extracellular space. glucoamylase, extracellular (glygn5 -> malt), no gene assigned.
- H2O + Maltose => 2 D-glucose in the extracellular space. maltose glucohydrolase [plasma membrane] (EC 3.2.1.20), no gene assigned.
- H2O + Maltose => 2 D-glucose in the cytoplasm. maltose glucohydrolase [cytosol] (EC 3.2.1.20), no gene assigned.
- H2O + phosphorylase-limit dextrin (glycogenin-1,6{4[1,4-Glc], 4[1,4-Glc]}) => D-glucose + glycogen, structure 3 (glycogenin-7[1,4-Glc]) in the cytoplasm. glycogen debranching enzyme, no gene assigned.
- 7 H2O + glycogen, structure 3 (glycogenin-7[1,4-Glc]) => 7 D-glucose + Tyr-194 of apo-glycogenin protein (primer for glycogen synthesis) in the cytoplasm. glycogen phosphorylase (amyls -> glc-D), no gene assigned.
- 8 UDPglucose + Tyr-194 of apo-glycogenin protein (primer for glycogen synthesis) => 8 UDP + 8 H+ + primed glycogenin (glycogenin-8[1,4-Glc]) in the cytoplasm. glycogenin self-glucosylation, no gene assigned.
- 3 UDPglucose + primed glycogenin (glycogenin-8[1,4-Glc]) => 3 UDP + 3 H+ + glycogen, structure 1 (glycogenin-11[1,4-Glc]) in the cytoplasm. glycogen synthase (ggn -> glygn1), no gene assigned.
- glycogen, structure 1 (glycogenin-11[1,4-Glc]) => glycogen, structure 2 (glycogenin-1,6-{7[1,4-Glc], 4[1,4-Glc]}) in the cytoplasm. 1,4-alpha-glucan branching enzyme (glygn1 -> glygn2), no gene assigned.
- 3 Phosphate + glycogen, structure 2 (glycogenin-1,6-{7[1,4-Glc], 4[1,4-Glc]}) => 3 D-Glucose 1-phosphate + phosphorylase-limit dextrin (glycogenin-1,6{4[1,4-Glc], 4[1,4-Glc]}) in the cytoplasm. glycogen phosphorylase (glygn2 -> dxtrn), no gene assigned.